AGORA2 Enterococcus faecium UAA911: Drug metabolism
Organism: Enterococcus faecium UAA911
4 reactions and 2 genes.

- Chloramphenicol + H+ + NADPH <-> H2O + NADP+ + Nitrosochloramphenicol in the cytosol. Chloramphenicol Microbiota nitroreduction, encoded by 1157478.3.938.peg.
- Clonazepam + 3 H+ + 3 NADPH <-> 7-Aminoclonazepam + 2 H2O + 3 NADP+ in the cytosol. Clonazepam Microbiota nitroreduction, encoded by 1157478.3.938.peg.
- Gemcitabine + H2O + H+ -> 2,2-Difluorodeoxyuridine + Ammonium in the cytosol. Cytidine Deaminase (Gemcitabine), encoded by 1157478.3.59.peg.
- 3 H+ + 3 NADPH + Nitrazepam, Benzalin, Neozepam <-> 7-Amino Nitrozepam + 2 H2O + 3 NADP+ in the cytosol. Nitrazepam Microbiota nitroreduction, encoded by 1157478.3.938.peg.